Nucleotide Metabolism in an organism or community that the file does not name
Subsystem of GCF_001421785 (apachecolab/GEM-Generation-Pipeline), a genome-scale metabolic model of an organism or community that the file does not name. It holds 7 reactions and 3 genes.
The model file names no subsystems; reactions are grouped by the subsystem or pathway that their identifiers have in BiGG, VMH, KEGG or MetaCyc, so a group may be only a fragment of its pathway.

reaction | equation | compartment | EC | gene rule | PMID
Adenylate kinase (Inorganic triphosphate) | AMP + Inorganic triphosphate <=> ADP + Diphosphate | cytosol | 2.7.4.3 | WP_056423617.1 | -
Adenylate kinase (Inorganic triphosphate) | AMP + Inorganic triphosphate <=> ADP + Diphosphate | cytosol | - | WP_056423617.1 | -
CTP synthase  NH3 | ATP + Ammonium + UTP => ADP + CTP + 2 H+ + Phosphate | cytosol | 6.3.4.2 | WP_056424953.1 | -
Deoxyribokinase | ATP + Deoxyribose => 2-Deoxy-D-ribose 5-phosphate + ADP + H+ | cytosol | - | - | -
Deoxyuridine phosphorylase | Deoxyuridine + Phosphate <=> 2-Deoxy-D-ribose 1-phosphate + Uracil | cytosol | - | - | -
5-Methylcytosine aminohydrolase | 5-Methylcytosine + H2O + H+ => Ammonium + Thymine | cytosol | 3.5.4.1 | WP_056422019.1 | -
Uridine kinase (ATP:Uridine) | ATP + Uridine => ADP + UMP + H+ | cytosol | - | - | -